Pathway: Methane metabolism - Agrobacterium pusense IRBG74
KEGG pathway rir00680
Organism: Agrobacterium pusense IRBG74 (Prokaryotes > Bacteria > Alphaproteobacteria > Agrobacterium)
Genes are placed on KEGG's reference pathway by orthology. The organism may not use every step.
Class: Metabolism > Energy metabolism

Methane is metabolized principally by methanotrophs and methanogens in the global carbon cycle. Methanotrophs consume methane as the only source of carbon, while methanogens produce methane as a metabolic byproduct. Methylotrophs, which are microorganisms that can obtain energy for growth by oxidizing one-carbon compounds, such as methanol and methane, are situated between methanotrophs and methanogens. Methanogens can obtain energy for growth by converting a limited number of substrates to methane under anaerobic conditions. Three types of methanogenic pathways are known: CO2 to methane, methanol to methane, and acetate to methane. Methanogens use 2-mercaptoethanesulfonate (CoM; coenzyme M) as the terminal methyl carrier in methanogenesis and have four enzymes for CoM biosynthesis. Coenzyme B-Coenzyme M heterodisulfide reductase (Hdr), requiring for the final reaction steps of methanogenic pathway, is divided into two types: cytoplasmic HdrABC in most methanogens and membrane-bound HdrED in Methanosarcina species. In methanotrophs and methyltrophs methane is oxidized to form formaldehyde, which is at the diverging point for further oxidation to CO2 for energy source and assimilation for biosynthesis. There are three pathways that convert formaldehyde to C2 or C3 compounds: serine pathway, ribulose monophosphate pathway, and xylulose monophosphate pathway. The first two pathways are found in prokaryotes and the third is found in yeast. As a special case of methylotrophs, various amines can be used as carbon sources in trimethylamine metabolism.

## Serine biosynthesis, glycerate-3P => serine (module M00020, complete in this genome)
1. 3-Phospho-D-glycerate => 3-Phosphonooxypyruvate. 3-Phospho-D-glycerate + NAD+ <=> 3-Phosphonooxypyruvate + NADH + H+ (R01513, EC 1.1.1.95). Catalysed by D-3-phosphoglycerate dehydrogenase / 2-oxoglutarate reductase: serA (BN877_II0653), BN877_II0921.
2. 3-Phosphonooxypyruvate => O-Phospho-L-serine. O-Phospho-L-serine + 2-Oxoglutarate <=> 3-Phosphonooxypyruvate + L-Glutamate (R04173, EC 2.6.1.52). Catalysed by phosphoserine aminotransferase: serC (BN877_II0654).
3. O-Phospho-L-serine => L-Serine. O-Phospho-L-serine + H2O <=> L-Serine + Orthophosphate (R00582, EC 3.1.3.3). Catalysed by phosphoserine phosphatase: serB (BN877_I2116).

## Formaldehyde assimilation, serine pathway (module M00346, partly present)
1. Glycine => L-Serine. 5,10-Methylenetetrahydrofolate + Glycine + H2O <=> Tetrahydrofolate + L-Serine (R00945, EC 2.1.2.1). Catalysed by glycine hydroxymethyltransferase: glyA (BN877_I1160).
2. L-Serine => Hydroxypyruvate. Reaction R00588. No gene is listed for this step.
3. Hydroxypyruvate => D-Glycerate. D-Glycerate + NAD+ <=> Hydroxypyruvate + NADH + H+ (R01388, EC 1.1.1.29). Catalysed by glycerate dehydrogenase: hprA (BN877_II0916).
4. D-Glycerate => 2-Phospho-D-glycerate. D-Glycerate + ATP <=> 2-Phospho-D-glycerate + ADP (R08572, EC 2.7.1.165). Catalysed by glycerate 2-kinase: ttuD (BN877_II1621).
5. 2-Phospho-D-glycerate <=> Phosphoenolpyruvate. 2-Phospho-D-glycerate <=> Phosphoenolpyruvate + H2O (R00658, EC 4.2.1.11). Catalysed by enolase 1/2/3: eno (BN877_I1385).
6. Phosphoenolpyruvate => Oxaloacetate. Reaction R00345. No gene is listed for this step.
7. Oxaloacetate => (S)-Malate. (S)-Malate + NAD+ <=> Oxaloacetate + NADH + H+ (R00342, EC 1.1.1.37). Catalysed by malate dehydrogenase: mdh (BN877_I2724).
8. (S)-Malate => L-Malyl-CoA. Reaction R01256. No gene is listed for this step.
9. L-Malyl-CoA => Glyoxylate. Reaction R00473. No gene is listed for this step.
10. Glyoxylate => Glycine. Reaction R00588. No gene is listed for this step.

## Further reactions
  Acetate <=> Acetyl-CoA. ATP + Acetate + CoA <=> AMP + Diphosphate + Acetyl-CoA (R00235, EC 6.2.1.1). Catalysed by acetyl-CoA synthetase: acsA1 (BN877_I2829), acsA3 (BN877_p0237).
  (2R)-3-Sulfolactate => 3-Sulfopyruvate. (2R)-3-Sulfolactate + NAD+ <=> 3-Sulfopyruvate + NADH + H+ (R07136, EC 1.1.1.337, 1.1.1.37). Catalysed by malate dehydrogenase: mdh; L-2-hydroxycarboxylate dehydrogenase (NAD+): BN877_p0363.
  Glycerone phosphate <=> D-Fructose 1,6-bisphosphate. D-Fructose 1,6-bisphosphate <=> Glycerone phosphate + D-Glyceraldehyde 3-phosphate (R01068, EC 4.1.2.13). Catalysed by fructose-bisphosphate aldolase, class I: BN877_II0688.
  L-Serine => 5,10-Methylenetetrahydromethanopterin. L-Serine + 5,6,7,8-Tetrahydromethanopterin <=> 5,10-Methylenetetrahydromethanopterin + Glycine + H2O (R09099, EC 2.1.2.1). Catalysed by glycine hydroxymethyltransferase: glyA.
  2-Phospho-D-glycerate <=> 3-Phospho-D-glycerate (R01518, EC 5.4.2.11, 5.4.2.12). Catalysed by 2,3-bisphosphoglycerate-independent phosphoglycerate mutase: gpmI (BN877_II0486); 2,3-bisphosphoglycerate-dependent phosphoglycerate mutase: BN877_I2431.
  Formate => CO2. Formate + NAD+ <=> H+ + CO2 + NADH (R00519, EC 1.17.1.9). Catalysed by formate dehydrogenase major subunit: fdsA (BN877_II1803); formate dehydrogenase iron-sulfur subunit: fdsB (BN877_II1802); formate dehydrogenase subunit delta: BN877_II1804; formate dehydrogenase subunit gamma: fdsG (BN877_II1801).
  Formaldehyde => Formate. Formaldehyde + NAD+ + H2O <=> Formate + NADH + H+ (R00604, EC 1.2.1.46). Catalysed by glutathione-independent formaldehyde dehydrogenase: fdhA (BN877_I1535).
  S-(Hydroxymethyl)glutathione => S-Formylglutathione. S-(Hydroxymethyl)glutathione + NAD+ <=> S-Formylglutathione + NADH + H+ (R06983, EC 1.1.1.284). Catalysed by S-(hydroxymethyl)glutathione dehydrogenase / alcohol dehydrogenase: adhC (BN877_I1633).
  S-Formylglutathione => Formate. S-Formylglutathione + H2O <=> Formate + Glutathione (R00527, EC 3.1.2.12). Catalysed by S-formylglutathione hydrolase: fghA (BN877_I1482).

## Compounds on the reference map, across all species
CO2; Pyruvate; Acetyl-CoA; Acetate; Oxaloacetate; Glycine; Glyoxylate; Formate; L-Serine; Formaldehyde; Phosphoenolpyruvate; L-Tyrosine; D-Fructose 6-phosphate; Tetrahydrofolate; Glycerone phosphate; D-Glyceraldehyde 3-phosphate; Methanol; 5,10-Methylenetetrahydrofolate; (S)-Malate; Hydroxypyruvate; Glycerone; 3-Phospho-D-glycerate; D-Ribulose 5-phosphate; Methylamine; Acetyl phosphate; D-Xylulose 5-phosphate; CO; D-Glycerate; 2-Oxoadipate; D-Fructose 1,6-bisphosphate; Tyramine; Dimethylamine; Trimethylamine; Sulfoacetaldehyde; 2-Phospho-D-glycerate; Methanofuran; Coenzyme F420; Formylmethanofuran; O-Phospho-L-serine; S-Formylglutathione; N-Methyl-L-glutamate; Reduced coenzyme F420; Trimethylamine N-oxide; 5,6,7,8-Tetrahydromethanopterin; 5-Formyl-5,6,7,8-tetrahydromethanopterin; Methane; 3-Phosphonooxypyruvate; Coenzyme M; 2-(Methylthio)ethanesulfonate; 5,10-Methenyltetrahydromethanopterin; L-Malyl-CoA; 5,10-Methylenetetrahydromethanopterin; 5-Methyl-5,6,7,8-tetrahydromethanopterin; Coenzyme B; 5-Amino-6-(1-D-ribitylamino)uracil; Coenzyme M 7-mercaptoheptanoylthreonine-phosphate heterodisulfide; 3-Sulfopyruvate; D-arabino-Hex-3-ulose 6-phosphate; (2R)-O-Phospho-3-sulfolactate; (2R)-3-Sulfolactate; S-(Hydroxymethyl)glutathione; (R)-(Homo)2-citrate; 2-Oxopimelate; 2-Oxosuberate; 7-Oxoheptanoic acid; 7-Mercaptoheptanoic acid; 7-Mercaptoheptanoylthreonine; (-)-threo-Iso(homo)2-citrate; (R)-(Homo)3-citrate; (-)-threo-Iso(homo)3-citrate; 5-Methyl-H4SPT; Tetrahydrosarcinapterin; Coenzyme F420-3; Coenzyme F420-1; Coenzyme F420-0; 7,8-Didemethyl-8-hydroxy-5-deazariboflavin; (2S)-Lactyl-2-diphospho-5'-guanosine; (2S)-2-Phospholactate; cis-(Homo)2-aconitate; cis-(Homo)3-aconitate; gamma-Glutamyltyramine; (5-Formylfuran-3-yl)methyl phosphate; [5-(Aminomethyl)furan-3-yl]methyl phosphate; [5-(Aminomethyl)furan-3-yl]methyl diphosphate; (4-{4-[2-(gamma-L-Glutamylamino)ethyl]phenoxymethyl}furan-2-yl)methanamine; 5-Amino-5-(4-hydroxybenzyl)-6-(D-ribitylimino)-5,6-dihydrouracil; Dehydro coenzyme F420-0; Enolpyruvoyl-2-diphospho-5'-guanosine

## Modules complete in this genome
  Serine biosynthesis, glycerate-3P => serine (M00020)

## Related pathways
  Glycolysis / Gluconeogenesis; Pentose phosphate pathway; Glycine, serine and threonine metabolism; Lysine biosynthesis; Glyoxylate and dicarboxylate metabolism; Other carbon fixation pathways; Riboflavin metabolism; Folate biosynthesis; Nitrogen metabolism; Sulfur metabolism
